Pathway: Metabolic pathways - Gossypium arboreum (tree cotton) (part 4 of 14)
KEGG pathway gab01100
Organism: Gossypium arboreum (tree cotton) (Eukaryotes > Plants > Eudicots > Mallow family)
Genes are placed on KEGG's reference pathway by orthology. The organism may not use every step.

Leucine degradation, leucine => acetoacetate + acetyl-CoA (module M00036, complete in this genome):
Step 8: (S)-3-Hydroxy-3-methylglutaryl-CoA <=> Acetoacetate. (S)-3-Hydroxy-3-methylglutaryl-CoA <=> Acetyl-CoA + Acetoacetate (R01360, EC 4.1.3.4). Catalysed by hydroxymethylglutaryl-CoA lyase: 108473900, 108485932.

C5 isoprenoid biosynthesis, non-mevalonate pathway (module M00096, complete in this genome):
Step 1: D-Glyceraldehyde 3-phosphate + Pyruvate <=> 1-Deoxy-D-xylulose 5-phosphate. Pyruvate + D-Glyceraldehyde 3-phosphate <=> 1-Deoxy-D-xylulose 5-phosphate + CO2 (R05636, EC 2.2.1.7). Catalysed by 1-deoxy-D-xylulose-5-phosphate synthase: 108453701, 108467582, 108468556, 108469201, 108476132, 108477339.
Step 2: 1-Deoxy-D-xylulose 5-phosphate <=> 2-C-Methyl-D-erythritol 4-phosphate. 2-C-Methyl-D-erythritol 4-phosphate + NADP+ <=> 1-Deoxy-D-xylulose 5-phosphate + NADPH + H+ (R05688, EC 1.1.1.267). Catalysed by 1-deoxy-D-xylulose-5-phosphate reductoisomerase: 108454841, 108457312.
Step 3: 2-C-Methyl-D-erythritol 4-phosphate <=> 4-(Cytidine 5'-diphospho)-2-C-methyl-D-erythritol. 2-C-Methyl-D-erythritol 4-phosphate + CTP <=> 4-(Cytidine 5'-diphospho)-2-C-methyl-D-erythritol + Diphosphate (R05633, EC 2.7.7.60). Catalysed by 2-C-methyl-D-erythritol 4-phosphate cytidylyltransferase: 108458777.
Step 4: 4-(Cytidine 5'-diphospho)-2-C-methyl-D-erythritol <=> 2-Phospho-4-(cytidine 5'-diphospho)-2-C-methyl-D-erythritol. 4-(Cytidine 5'-diphospho)-2-C-methyl-D-erythritol + ATP <=> 2-Phospho-4-(cytidine 5'-diphospho)-2-C-methyl-D-erythritol + ADP (R05634, EC 2.7.1.148). Catalysed by 4-diphosphocytidyl-2-C-methyl-D-erythritol kinase: 108452206.
Step 5: 2-Phospho-4-(cytidine 5'-diphospho)-2-C-methyl-D-erythritol <=> 2-C-Methyl-D-erythritol 2,4-cyclodiphosphate. 2-Phospho-4-(cytidine 5'-diphospho)-2-C-methyl-D-erythritol <=> 2-C-Methyl-D-erythritol 2,4-cyclodiphosphate + CMP (R05637, EC 4.6.1.12). Catalysed by 2-C-methyl-D-erythritol 2,4-cyclodiphosphate synthase: 108464969, 108469485.
Step 6: 2-C-Methyl-D-erythritol 2,4-cyclodiphosphate <=> 1-Hydroxy-2-methyl-2-butenyl 4-diphosphate. 2-C-Methyl-D-erythritol 2,4-cyclodiphosphate + 2 Reduced ferredoxin <=> 1-Hydroxy-2-methyl-2-butenyl 4-diphosphate + H2O + 2 Oxidized ferredoxin (R08689, EC 1.17.7.1). Catalysed by (E)-4-hydroxy-3-methylbut-2-enyl-diphosphate synthase: 108469978. Alternatively: 1-Hydroxy-2-methyl-2-butenyl 4-diphosphate + H2O + Oxidized flavodoxin <=> 2-C-Methyl-D-erythritol 2,4-cyclodiphosphate + Reduced flavodoxin (R10859, EC 1.17.7.3). Catalysed by (E)-4-hydroxy-3-methylbut-2-enyl-diphosphate synthase: 108469978.
Step 7: 1-Hydroxy-2-methyl-2-butenyl 4-diphosphate <=> Isopentenyl diphosphate. 1-Hydroxy-2-methyl-2-butenyl 4-diphosphate + 2 Reduced ferredoxin + 2 H+ <=> Isopentenyl diphosphate + 2 Oxidized ferredoxin + H2O (R05884, EC 1.17.7.4). Catalysed by 4-hydroxy-3-methylbut-2-en-1-yl diphosphate reductase: 108464005, 108476030, 108478591.
Step 8: Isopentenyl diphosphate <=> Dimethylallyl diphosphate (R01123, EC 5.3.3.2). Catalysed by isopentenyl-diphosphate Delta-isomerase: 108468491.

Lysine biosynthesis, DAP aminotransferase pathway, aspartate => lysine (module M00527, complete in this genome):
Step 1: L-Aspartate <=> 4-Phospho-L-aspartate. ATP + L-Aspartate <=> ADP + 4-Phospho-L-aspartate (R00480, EC 2.7.2.4). Catalysed by aspartate kinase: 108457432, 108476875; bifunctional aspartokinase / homoserine dehydrogenase 1: 108465714, 108469815.
Step 2: 4-Phospho-L-aspartate <=> L-Aspartate 4-semialdehyde. L-Aspartate 4-semialdehyde + Orthophosphate + NADP+ <=> 4-Phospho-L-aspartate + NADPH + H+ (R02291, EC 1.2.1.11). Catalysed by aspartate-semialdehyde dehydrogenase: 108461227, 108465202.
Step 3: L-Aspartate 4-semialdehyde <=> (2S,4S)-4-Hydroxy-2,3,4,5-tetrahydrodipicolinate. L-Aspartate 4-semialdehyde + Pyruvate <=> (2S,4S)-4-Hydroxy-2,3,4,5-tetrahydrodipicolinate + H2O (R10147, EC 4.3.3.7). Catalysed by 4-hydroxy-tetrahydrodipicolinate synthase: 108460712, 108467395.
Step 4: (2S,4S)-4-Hydroxy-2,3,4,5-tetrahydrodipicolinate <=> 2,3,4,5-Tetrahydrodipicolinate. 2,3,4,5-Tetrahydrodipicolinate + NAD+ + H2O <=> (2S,4S)-4-Hydroxy-2,3,4,5-tetrahydrodipicolinate + NADH + H+ (R04198, EC 1.17.1.8). Catalysed by 4-hydroxy-tetrahydrodipicolinate reductase: 108467611, 108473729. Alternatively: 2,3,4,5-Tetrahydrodipicolinate + NADP+ + H2O <=> (2S,4S)-4-Hydroxy-2,3,4,5-tetrahydrodipicolinate + NADPH + H+ (R04199, EC 1.17.1.8). Catalysed by 4-hydroxy-tetrahydrodipicolinate reductase: 108467611, 108473729.
Step 5: 2,3,4,5-Tetrahydrodipicolinate <=> LL-2,6-Diaminoheptanedioate. LL-2,6-Diaminoheptanedioate + 2-Oxoglutarate <=> 2,3,4,5-Tetrahydrodipicolinate + L-Glutamate + H2O (R07613, EC 2.6.1.83). Catalysed by LL-diaminopimelate aminotransferase: 108451038, 108475958, 108476391.
Step 6: LL-2,6-Diaminoheptanedioate <=> meso-2,6-Diaminoheptanedioate (R02735, EC 5.1.1.7). Catalysed by diaminopimelate epimerase: 108457888.
Step 7: meso-2,6-Diaminoheptanedioate <=> L-Lysine. meso-2,6-Diaminoheptanedioate <=> L-Lysine + CO2 (R00451, EC 4.1.1.20). Catalysed by diaminopimelate decarboxylase: 108463813, 108476498.

Deoxyribonucleotide biosynthesis, ADP/GDP/CDP/UDP => dATP/dGTP/dCTP/dUTP (module M00053, complete in this genome):
Step 1: ADP <=> dADP. dADP + Thioredoxin disulfide + H2O <=> Thioredoxin + ADP (R02017, EC 1.17.4.1). Catalysed by ribonucleoside-diphosphate reductase subunit M1: 108461317, 108474030; ribonucleoside-diphosphate reductase subunit M2: 108474256, 108474478, 108487296.
Step 2: dADP <=> dATP. ATP + dADP <=> ADP + dATP (R01137, EC 2.7.4.6). Catalysed by nucleoside-diphosphate kinase: 108454654, 108456284, 108467486, 108476583, 108479318.
Step 3: New starting compound: GDP <=> dGDP. dGDP + Thioredoxin disulfide + H2O <=> GDP + Thioredoxin (R02019, EC 1.17.4.1). Catalysed by ribonucleoside-diphosphate reductase subunit M1: 108461317, 108474030; ribonucleoside-diphosphate reductase subunit M2: 108474256, 108474478, 108487296.
Step 4: dGDP <=> dGTP. ATP + dGDP <=> ADP + dGTP (R01857, EC 2.7.4.6). Catalysed by nucleoside-diphosphate kinase: 108454654, 108456284, 108467486, 108476583, 108479318.
Step 5: New starting compound: CDP <=> dCDP. dCDP + Thioredoxin disulfide + H2O <=> Thioredoxin + CDP (R02024, EC 1.17.4.1). Catalysed by ribonucleoside-diphosphate reductase subunit M1: 108461317, 108474030; ribonucleoside-diphosphate reductase subunit M2: 108474256, 108474478, 108487296.
Step 6: dCDP <=> dCTP. ATP + dCDP <=> ADP + dCTP (R02326, EC 2.7.4.6). Catalysed by nucleoside-diphosphate kinase: 108454654, 108456284, 108467486, 108476583, 108479318.
Step 7: New starting compound: UDP <=> dUDP. dUDP + Thioredoxin disulfide + H2O <=> Thioredoxin + UDP (R02018, EC 1.17.4.1). Catalysed by ribonucleoside-diphosphate reductase subunit M1: 108461317, 108474030; ribonucleoside-diphosphate reductase subunit M2: 108474256, 108474478, 108487296.
Step 8: dUDP <=> dUTP. ATP + dUDP <=> ADP + dUTP (R02331, EC 2.7.4.6). Catalysed by nucleoside-diphosphate kinase: 108454654, 108456284, 108467486, 108476583, 108479318.

Ascorbate biosynthesis, plants, fructose-6P => ascorbate (module M00114, complete in this genome):
Step 1: D-Fructose 6-phosphate <=> D-Mannose 6-phosphate. D-Mannose 6-phosphate <=> D-Fructose 6-phosphate (R00772, EC 5.3.1.8). Catalysed by mannose-6-phosphate isomerase: 108472590, 108479962.
Step 2: D-Mannose 6-phosphate <=> D-Mannose 1-phosphate (R01818, EC 5.4.2.8). Catalysed by phosphomannomutase: 108461519, 108469967.
Step 3: D-Mannose 1-phosphate <=> GDP-mannose. GTP + D-Mannose 1-phosphate <=> Diphosphate + GDP-mannose (R00885, EC 2.7.7.13). Catalysed by mannose-1-phosphate guanylyltransferase: 108458238, 108460594, 108464451, 108486481, 108489693.
Step 4: GDP-mannose <=> GDP-L-galactose (R00889, EC 5.1.3.18). Catalysed by GDP-D-mannose 3', 5'-epimerase: 108464468, 108470172.
Step 5: GDP-L-galactose <=> beta-L-Galactose 1-phosphate. GDP-L-galactose + D-Mannose 1-phosphate <=> beta-L-Galactose 1-phosphate + GDP-mannose (R07678, EC 2.7.7.69). Catalysed by GDP-L-galactose phosphorylase: 108452928, 108453343, 108464116, 108482914.
Step 6: beta-L-Galactose 1-phosphate <=> L-Galactose. beta-L-Galactose 1-phosphate + H2O <=> L-Galactose + Orthophosphate (R07674, EC 3.1.3.93). Catalysed by inositol-phosphate phosphatase / L-galactose 1-phosphate phosphatase: 108453651, 108460500; inositol-phosphate phosphatase / L-galactose 1-phosphate phosphatase / histidinol-phosphatase: 108474730.
Step 7: L-Galactose <=> L-Galactono-1,4-lactone. L-Galactose + NAD+ <=> L-Galactono-1,4-lactone + NADH + H+ (R07675, EC 1.1.1.316). Catalysed by L-galactose dehydrogenase: 108479971.
Step 8: L-Galactono-1,4-lactone <=> Ascorbate. L-Galactono-1,4-lactone + 2 Ferricytochrome c <=> Ascorbate + 2 Ferrocytochrome c + 2 H+ (R00640, EC 1.3.2.3). Catalysed by L-galactono-1,4-lactone dehydrogenase: 108473872.

Gibberellin A12 biosynthesis, plants, GAPP => GA12 (module M00927, complete in this genome):
Step 1: Geranylgeranyl diphosphate <=> ent-Copalyl diphosphate (R02068, EC 5.5.1.13). Catalysed by ent-copalyl diphosphate synthase: 108468330, 108472513.
Step 2: ent-Copalyl diphosphate <=> ent-Kaurene. ent-Copalyl diphosphate <=> ent-Kaurene + Diphosphate (R05092, EC 4.2.3.19). Catalysed by ent-kaurene synthase: 108480537.
Step 3: ent-Kaurene <=> Kaur-16-en-18-ol. ent-Kaurene + [Reduced NADPH---hemoprotein reductase] + Oxygen <=> Kaur-16-en-18-ol + [Oxidized NADPH---hemoprotein reductase] + H2O (R06291, EC 1.14.14.86). Catalysed by ent-kaurene oxidase: 108471487, 108480403.
Step 4: Kaur-16-en-18-ol <=> Kaur-16-en-18-al. Kaur-16-en-18-ol + [Reduced NADPH---hemoprotein reductase] + Oxygen <=> Kaur-16-en-18-al + [Oxidized NADPH---hemoprotein reductase] + 2 H2O (R06292, EC 1.14.14.86). Catalysed by ent-kaurene oxidase: 108471487, 108480403.
Step 5: Kaur-16-en-18-al <=> Kaur-16-en-18-oic acid. Kaur-16-en-18-al + [Reduced NADPH---hemoprotein reductase] + Oxygen <=> Kaur-16-en-18-oic acid + [Oxidized NADPH---hemoprotein reductase] + H2O (R06293, EC 1.14.14.86). Catalysed by ent-kaurene oxidase: 108471487, 108480403.
Step 6: Kaur-16-en-18-oic acid <=> ent-7alpha-Hydroxykaur-16-en-19-oic acid. Kaur-16-en-18-oic acid + [Reduced NADPH---hemoprotein reductase] + Oxygen <=> ent-7alpha-Hydroxykaur-16-en-19-oic acid + [Oxidized NADPH---hemoprotein reductase] + H2O (R06294, EC 1.14.14.107). Catalysed by ent-kaurenoic acid monooxygenase: 108460315, 108462417, 108468286, 108469217, 108469308.
Step 7: ent-7alpha-Hydroxykaur-16-en-19-oic acid <=> Gibberellin A12 aldehyde. ent-7alpha-Hydroxykaur-16-en-19-oic acid + [Reduced NADPH---hemoprotein reductase] + Oxygen <=> Gibberellin A12 aldehyde + [Oxidized NADPH---hemoprotein reductase] + 2 H2O (R06295, EC 1.14.14.107). Catalysed by ent-kaurenoic acid monooxygenase: 108460315, 108462417, 108468286, 108469217, 108469308.
Step 8: Gibberellin A12 aldehyde <=> Gibberellin A12. Gibberellin A12 aldehyde + [Reduced NADPH---hemoprotein reductase] + Oxygen <=> Gibberellin A12 + [Oxidized NADPH---hemoprotein reductase] + H2O (R06297, EC 1.14.14.107). Catalysed by ent-kaurenoic acid monooxygenase: 108460315, 108462417, 108468286, 108469217, 108469308.

Gibberellin A4/A1 biosynthesis, plants, GA12/GA53 => GA4/GA1 (module M00928, complete in this genome):
Step 1: Gibberellin A12 <=> Gibberellin A15 open lactone. Gibberellin A12 + 2-Oxoglutarate + Oxygen <=> Gibberellin A15 open lactone + Succinate + CO2 (R06322, EC 1.14.11.12). Catalysed by gibberellin-44 dioxygenase: 108454722, 108454938, 108461801, 108481343, 108484411, 108485243, 108487013.
Step 2: Gibberellin A15 open lactone <=> Gibberellin A24. Gibberellin A15 open lactone + 2-Oxoglutarate + Oxygen <=> Gibberellin A24 + Succinate + CO2 + H2O (R06323, EC 1.14.11.12). Catalysed by gibberellin-44 dioxygenase: 108454722, 108454938, 108461801, 108481343, 108484411, 108485243, 108487013.
Step 3: Gibberellin A24 <=> Gibberellin A9. Gibberellin A24 <=> Gibberellin A9 + CO2 (R06326, EC 1.14.11.12). Catalysed by gibberellin-44 dioxygenase: 108454722, 108454938, 108461801, 108481343, 108484411, 108485243, 108487013.
Step 4: Gibberellin A9 <=> Gibberellin A4. Gibberellin A9 + 2-Oxoglutarate + Oxygen <=> Gibberellin A4 + Succinate + CO2 (R06336, EC 1.14.11.15). Catalysed by gibberellin 3beta-dioxygenase: 108468355, 108476163, 108485459, 108488892.
Step 5: New starting compound: Gibberellin A53 <=> Gibberellin A44 diacid. Gibberellin A53 + 2-Oxoglutarate + Oxygen <=> Gibberellin A44 diacid + Succinate + CO2 (R05097, EC 1.14.11.12). Catalysed by gibberellin-44 dioxygenase: 108454722, 108454938, 108461801, 108481343, 108484411, 108485243, 108487013.
Step 6: Gibberellin A44 diacid <=> Gibberellin A19. Gibberellin A44 diacid + 2-Oxoglutarate + Oxygen <=> Gibberellin A19 + Succinate + CO2 + H2O (R03806, EC 1.14.11.12). Catalysed by gibberellin-44 dioxygenase: 108454722, 108454938, 108461801, 108481343, 108484411, 108485243, 108487013.
Step 7: Gibberellin A19 <=> Gibberellin A20. Gibberellin A19 + 2 2-Oxoglutarate + 2 Oxygen <=> Gibberellin A20 + 3 CO2 + 2 Succinate + H2O (R03807, EC 1.14.11.12). Catalysed by gibberellin-44 dioxygenase: 108454722, 108454938, 108461801, 108481343, 108484411, 108485243, 108487013.
Step 8: Gibberellin A20 <=> Gibberellin A1. Gibberellin A20 + 2-Oxoglutarate + Oxygen <=> Gibberellin A1 + Succinate + CO2 (R03009, EC 1.14.11.15). Catalysed by gibberellin 3beta-dioxygenase: 108468355, 108476163, 108485459, 108488892.

Shikimate pathway, phosphoenolpyruvate + erythrose-4P => chorismate (module M00022, complete in this genome):
Step 1: Phosphoenolpyruvate + D-Erythrose 4-phosphate <=> 2-Dehydro-3-deoxy-D-arabino-heptonate 7-phosphate. Phosphoenolpyruvate + D-Erythrose 4-phosphate + H2O <=> 2-Dehydro-3-deoxy-D-arabino-heptonate 7-phosphate + Orthophosphate (R01826, EC 2.5.1.54). Catalysed by 3-deoxy-7-phosphoheptulonate synthase: 108456678, 108464222, 108473470.
Step 2: 2-Dehydro-3-deoxy-D-arabino-heptonate 7-phosphate <=> 3-Dehydroquinate. 2-Dehydro-3-deoxy-D-arabino-heptonate 7-phosphate <=> 3-Dehydroquinate + Orthophosphate (R03083, EC 4.2.3.4). Catalysed by 3-dehydroquinate synthase: 108473668, 108477880.
Step 3: 3-Dehydroquinate <=> 3-Dehydroshikimate. 3-Dehydroquinate <=> 3-Dehydroshikimate + H2O (R03084, EC 4.2.1.10). Catalysed by 3-dehydroquinate dehydratase / shikimate dehydrogenase: 108457513, 108468109.
Step 4: 3-Dehydroshikimate <=> Shikimate. Shikimate + NADP+ <=> 3-Dehydroshikimate + NADPH + H+ (R02413, EC 1.1.1.25). Catalysed by 3-dehydroquinate dehydratase / shikimate dehydrogenase: 108457513, 108468109.
Step 5: Shikimate <=> Shikimate 3-phosphate. ATP + Shikimate <=> ADP + Shikimate 3-phosphate (R02412, EC 2.7.1.71). Catalysed by shikimate kinase: 108465500, 108479983.
Step 6: Shikimate 3-phosphate <=> 5-O-(1-Carboxyvinyl)-3-phosphoshikimate. Phosphoenolpyruvate + Shikimate 3-phosphate <=> Orthophosphate + 5-O-(1-Carboxyvinyl)-3-phosphoshikimate (R03460, EC 2.5.1.19). Catalysed by 3-phosphoshikimate 1-carboxyvinyltransferase: 108460684, 108467256.
Step 7: 5-O-(1-Carboxyvinyl)-3-phosphoshikimate <=> Chorismate. 5-O-(1-Carboxyvinyl)-3-phosphoshikimate <=> Chorismate + Orthophosphate (R01714, EC 4.2.3.5). Catalysed by chorismate synthase: 108450154, 108487001, 108487130.

C5 isoprenoid biosynthesis, mevalonate pathway (module M00095, complete in this genome):
Step 1: Acetyl-CoA <=> Acetoacetyl-CoA. Reaction R00238 (108474110, 108483761, 108482196, 108487003, 108489380), as in step 28 of module M00087.
Step 2: Acetoacetyl-CoA + Acetyl-CoA <=> (S)-3-Hydroxy-3-methylglutaryl-CoA. (S)-3-Hydroxy-3-methylglutaryl-CoA + CoA <=> Acetyl-CoA + H2O + Acetoacetyl-CoA (R01978, EC 2.3.3.10). Catalysed by hydroxymethylglutaryl-CoA synthase: 108468029, 108480217, 108483549.
Step 3: (S)-3-Hydroxy-3-methylglutaryl-CoA <=> (R)-Mevalonate. (R)-Mevalonate + CoA + 2 NADP+ <=> (S)-3-Hydroxy-3-methylglutaryl-CoA + 2 NADPH + 2 H+ (R02082, EC 1.1.1.34). Catalysed by hydroxymethylglutaryl-CoA reductase (NADPH): 108464595, 108464823, 108472665, 108474412, 108476033, 108476034, 108476102, 108478449, 108483316.
Step 4: (R)-Mevalonate <=> (R)-5-Phosphomevalonate. ATP + (R)-Mevalonate <=> ADP + (R)-5-Phosphomevalonate (R02245, EC 2.7.1.36). Catalysed by mevalonate kinase: 108471560, 108474211.
Step 5: (R)-5-Phosphomevalonate <=> (R)-5-Diphosphomevalonate. ATP + (R)-5-Phosphomevalonate <=> ADP + (R)-5-Diphosphomevalonate (R03245, EC 2.7.4.2). Catalysed by phosphomevalonate kinase: 108479789.
Step 6: (R)-5-Diphosphomevalonate <=> Isopentenyl diphosphate. ATP + (R)-5-Diphosphomevalonate <=> ADP + Orthophosphate + Isopentenyl diphosphate + CO2 (R01121, EC 4.1.1.33). Catalysed by diphosphomevalonate decarboxylase: 108464430.
Step 7: Isopentenyl diphosphate <=> Dimethylallyl diphosphate. Reaction R01123 (108468491), as in step 8 of module M00096.

Tryptophan biosynthesis, chorismate => tryptophan (module M00023, complete in this genome):
Step 1: Chorismate <=> Anthranilate. Chorismate + Ammonia <=> Anthranilate + Pyruvate + H2O (R00985, EC 4.1.3.27). Catalysed by anthranilate synthase component I: 108451655, 108489944; anthranilate synthase component II: 108460169, 108486483. Alternatively: Chorismate + L-Glutamine <=> Anthranilate + Pyruvate + L-Glutamate (R00986, EC 4.1.3.27). Catalysed by anthranilate synthase component I: 108451655, 108489944; anthranilate synthase component II: 108460169, 108486483.
Step 2: Anthranilate <=> N-(5-Phospho-D-ribosyl)anthranilate. N-(5-Phospho-D-ribosyl)anthranilate + Diphosphate <=> Anthranilate + 5-Phospho-alpha-D-ribose 1-diphosphate (R01073, EC 2.4.2.18). Catalysed by anthranilate phosphoribosyltransferase: 108479660.
Step 3: N-(5-Phospho-D-ribosyl)anthranilate <=> 1-(2-Carboxyphenylamino)-1-deoxy-D-ribulose 5-phosphate (R03509, EC 5.3.1.24). Catalysed by phosphoribosylanthranilate isomerase: 108459488, 108464319.
Step 4: 1-(2-Carboxyphenylamino)-1-deoxy-D-ribulose 5-phosphate <=> Indoleglycerol phosphate. 1-(2-Carboxyphenylamino)-1-deoxy-D-ribulose 5-phosphate <=> Indoleglycerol phosphate + CO2 + H2O (R03508, EC 4.1.1.48). Catalysed by indole-3-glycerol phosphate synthase: 108457710, 108470671.
Step 5: Indoleglycerol phosphate <=> L-Tryptophan. L-Serine + Indoleglycerol phosphate <=> L-Tryptophan + D-Glyceraldehyde 3-phosphate + H2O (R02722, EC 4.2.1.20). Catalysed by tryptophan synthase alpha chain: 108467728; tryptophan synthase beta chain: 108460030, 108463826; tryptophan synthase beta chain: 108450714.

Ornithine biosynthesis, glutamate => ornithine (module M00028, complete in this genome):
Step 1: L-Glutamate <=> N-Acetyl-L-glutamate. Acetyl-CoA + L-Glutamate <=> CoA + N-Acetyl-L-glutamate (R00259, EC 2.3.1.1). Catalysed by glutamate N-acetyltransferase / amino-acid N-acetyltransferase: 108456827; amino-acid N-acetyltransferase: 108460944, 108470287, 108472003.
Step 2: N-Acetyl-L-glutamate <=> N-Acetyl-L-glutamate 5-phosphate. ATP + N-Acetyl-L-glutamate <=> ADP + N-Acetyl-L-glutamate 5-phosphate (R02649, EC 2.7.2.8). Catalysed by acetylglutamate kinase: 108464245.
Step 3: N-Acetyl-L-glutamate 5-phosphate <=> N-Acetyl-L-glutamate 5-semialdehyde. N-Acetyl-L-glutamate 5-semialdehyde + Orthophosphate + NADP+ <=> N-Acetyl-L-glutamate 5-phosphate + NADPH + H+ (R03443, EC 1.2.1.38). Catalysed by N-acetyl-gamma-glutamyl-phosphate reductase: 108461612.
Step 4: N-Acetyl-L-glutamate 5-semialdehyde <=> N-Acetylornithine. N-Acetylornithine + 2-Oxoglutarate <=> N-Acetyl-L-glutamate 5-semialdehyde + L-Glutamate (R02283, EC 2.6.1.11). Catalysed by acetylornithine aminotransferase: 108457425.
Step 5: N-Acetylornithine <=> L-Ornithine. N-Acetylornithine + H2O <=> Acetate + L-Ornithine (R00669, EC 3.5.1.14, 3.5.1.16). Catalysed by acetylornithine deacetylase: 108480089; aminoacylase: 108457661, 108460705, 108464322, 108474591. Alternatively: N-Acetylornithine + L-Glutamate <=> L-Ornithine + N-Acetyl-L-glutamate (R02282, EC 2.3.1.35). Catalysed by glutamate N-acetyltransferase / amino-acid N-acetyltransferase: 108456827.

Pyrimidine degradation, uracil => beta-alanine, thymine => 3-aminoisobutanoate (module M00046, complete in this genome):
Step 1: Uracil <=> 5,6-Dihydrouracil. 5,6-Dihydrouracil + NADP+ <=> Uracil + NADPH + H+ (R00978, EC 1.3.1.2). Catalysed by dihydropyrimidine dehydrogenase (NADP+): 108457198.
Step 2: 5,6-Dihydrouracil <=> 3-Ureidopropionate. 5,6-Dihydrouracil + H2O <=> 3-Ureidopropionate (R02269, EC 3.5.2.2). Catalysed by dihydropyrimidinase: 108454161.
Step 3: 3-Ureidopropionate <=> beta-Alanine. 3-Ureidopropionate + H2O <=> beta-Alanine + CO2 + Ammonia (R00905, EC 3.5.1.6). Catalysed by beta-ureidopropionase: 108479924.
Step 4: New starting compound: Thymine <=> (R)-5,6-Dihydrothymine. (R)-5,6-Dihydrothymine + NADP+ <=> Thymine + NADPH + H+ (R01415, EC 1.3.1.2). Catalysed by dihydropyrimidine dehydrogenase (NADP+): 108457198.
Step 5: (R)-5,6-Dihydrothymine <=> (R)-3-Ureidoisobutyrate. (R)-5,6-Dihydrothymine + H2O <=> (R)-3-Ureidoisobutyrate (R03055, EC 3.5.2.2). Catalysed by dihydropyrimidinase: 108454161.
Step 6: (R)-3-Ureidoisobutyrate <=> (R)-3-Amino-2-methylpropanoate. (R)-3-Ureidoisobutyrate + H2O <=> (R)-3-Amino-2-methylpropanoate + CO2 + Ammonia (R04666, EC 3.5.1.6). Catalysed by beta-ureidopropionase: 108479924.

Glyoxylate cycle (module M00012, complete in this genome):
Step 1: Acetyl-CoA + Oxaloacetate <=> Citrate. Reaction R00351 (108453498, 108471646), as in step 1 of module M00009.
Step 2: Citrate <=> cis-Aconitate. Reaction R01325 (108453061, 108453591, 108456604, 108479334, 108479341), as in step 2 of module M00009.
Step 3: cis-Aconitate <=> Isocitrate. Reaction R01900 (108453061, 108453591, 108456604, 108479334, 108479341), as in step 2 of module M00009.
Step 4: Isocitrate <=> Glyoxylate. Isocitrate <=> Succinate + Glyoxylate (R00479, EC 4.1.3.1). Catalysed by isocitrate/methylisocitrate lyase: 108463989, 108476266.
Step 5: Acetyl-CoA + Glyoxylate <=> (S)-Malate. (S)-Malate + CoA <=> Acetyl-CoA + H2O + Glyoxylate (R00472, EC 2.3.3.9). Catalysed by malate synthase: 108451628.
Step 6: (S)-Malate <=> Oxaloacetate. Reaction R00342 (108456316, 108476189, 108480091, 108482748, 108453250, 108453642, 108458189, 108467047, 108469458, 108480222, 108483397), as in step 10 of module M00009.

Threonine biosynthesis, aspartate => homoserine => threonine (module M00018, complete in this genome):
Step 1: L-Aspartate <=> 4-Phospho-L-aspartate. Reaction R00480 (108457432, 108476875, 108465714, 108469815), as in step 1 of module M00527.
Step 2: 4-Phospho-L-aspartate <=> L-Aspartate 4-semialdehyde. Reaction R02291 (108461227, 108465202), as in step 2 of module M00527.
Step 3: L-Aspartate 4-semialdehyde <=> L-Homoserine. L-Homoserine + NAD+ <=> L-Aspartate 4-semialdehyde + NADH + H+ (R01773, EC 1.1.1.3). Catalysed by bifunctional aspartokinase / homoserine dehydrogenase 1: 108465714, 108469815. Alternatively: L-Homoserine + NADP+ <=> L-Aspartate 4-semialdehyde + NADPH + H+ (R01775, EC 1.1.1.3). Catalysed by bifunctional aspartokinase / homoserine dehydrogenase 1: 108465714, 108469815.
Step 4: L-Homoserine <=> O-Phospho-L-homoserine. ATP + L-Homoserine <=> ADP + O-Phospho-L-homoserine (R01771, EC 2.7.1.39). Catalysed by homoserine kinase: 108476016.
Step 5: O-Phospho-L-homoserine <=> L-Threonine. O-Phospho-L-homoserine + H2O <=> L-Threonine + Orthophosphate (R01466, EC 4.2.3.1). Catalysed by threonine synthase: 108474053, 108486453.

C4-dicarboxylic acid cycle, NAD - malic enzyme type (module M00171, complete in this genome):
Step 1: Phosphoenolpyruvate <=> Oxaloacetate. Orthophosphate + Oxaloacetate <=> H2O + Phosphoenolpyruvate + CO2 (R00345, EC 4.1.1.31). Catalysed by phosphoenolpyruvate carboxylase: 108456860, 108464465, 108469879, 108478774, 108479688, 108483247.
Step 2: Oxaloacetate <=> L-Aspartate. L-Aspartate + 2-Oxoglutarate <=> Oxaloacetate + L-Glutamate (R00355, EC 2.6.1.1). Catalysed by aspartate aminotransferase, chloroplastic: 108474060, 108484612; aspartate aminotransferase, cytoplasmic: 108450294, 108452303, 108486696; aspartate aminotransferase, mitochondrial: 108456935, 108488684.
Step 3: L-Aspartate <=> Oxaloacetate. Reaction R00355 (108474060, 108484612, 108450294, 108452303, 108486696, 108456935, 108488684), as in step 2 of module M00171.
Step 4: Oxaloacetate <=> (S)-Malate. Reaction R00342 (108456316, 108476189, 108480091, 108482748, 108453250, 108453642, 108458189, 108467047, 108469458, 108480222, 108483397), as in step 10 of module M00009.
Step 5: (S)-Malate <=> Pyruvate. (S)-Malate + NAD+ <=> Pyruvate + CO2 + NADH + H+ (R00214, EC 1.1.1.39). Catalysed by malate dehydrogenase (decarboxylating): 108460249, 108473639, 108489905.
Step 6: Pyruvate <=> L-Alanine. L-Alanine + 2-Oxoglutarate <=> Pyruvate + L-Glutamate (R00258, EC 2.6.1.2). Catalysed by alanine transaminase: 108453463, 108487306; glutamate--glyoxylate aminotransferase: 108473496.
Step 7: L-Alanine <=> Pyruvate. Reaction R00258 (108453463, 108487306, 108473496), as in step 6 of module M00171.
Step 8: Pyruvate <=> Phosphoenolpyruvate. ATP + Pyruvate + Orthophosphate <=> AMP + Phosphoenolpyruvate + Diphosphate (R00206, EC 2.7.9.1). Catalysed by pyruvate, orthophosphate dikinase: 108460134.

Pyrimidine deoxyribonucleotide biosynthesis, UDP => dTTP (module M00938, complete in this genome):
Step 1: UDP <=> dUDP. Reaction R02018 (108461317, 108474030, 108474256, 108474478, 108487296), as in step 7 of module M00053.
Step 2: dUDP <=> dUTP. Reaction R02331 (108454654, 108456284, 108467486, 108476583, 108479318), as in step 8 of module M00053.
Step 3: dUTP <=> dUMP. dUTP + H2O <=> dUMP + Diphosphate (R02100, EC 3.6.1.23). Catalysed by dUTP diphosphatase: 108486723.
Step 4: dUMP <=> dTMP. dUMP + 5,10-Methylenetetrahydrofolate <=> Dihydrofolate + dTMP (R02101, EC 2.1.1.45). Catalysed by dihydrofolate reductase / thymidylate synthase: 108453978, 108474386, 108480725.
Step 5: dTMP <=> dTDP. ATP + dTMP <=> ADP + dTDP (R02094, EC 2.7.4.9). Catalysed by dTMP kinase: 108453461, 108488803.
Step 6: dTDP <=> dTTP. ATP + dTDP <=> ADP + dTTP (R02093, EC 2.7.4.6). Catalysed by nucleoside-diphosphate kinase: 108454654, 108456284, 108467486, 108476583, 108479318.

Thiamine biosynthesis, plants, AIR (+ NAD+) => TMP/thiamine/TPP (module M00897, complete in this genome):
Step 1: Glycine + NAD+ <=> ADP-5-ethyl-4-methylthiazole-2-carboxylate. NAD+ + Glycine + [Protein]-L-cysteine <=> ADP-5-ethyl-4-methylthiazole-2-carboxylate + Nicotinamide + [Protein]-dehydroalanine + 3 H2O (R10685, EC 2.4.2.60). Catalysed by cysteine-dependent adenosine diphosphate thiazole synthase: 108453783, 108482152, 108486471.
Step 2: ADP-5-ethyl-4-methylthiazole-2-carboxylate <=> 2-(2-Carboxy-4-methylthiazol-5-yl)ethyl phosphate. Reaction R10711. No gene is listed for this step.
Step 3: New starting compound: Aminoimidazole ribotide <=> 4-Amino-2-methyl-5-(phosphooxymethyl)pyrimidine. Aminoimidazole ribotide + S-Adenosyl-L-methionine <=> 4-Amino-2-methyl-5-(phosphooxymethyl)pyrimidine + 5'-Deoxyadenosine + L-Methionine + Formate + CO (R03472, EC 4.1.99.17). Catalysed by phosphomethylpyrimidine synthase: 108482968.
Step 4: 4-Amino-2-methyl-5-(phosphooxymethyl)pyrimidine <=> 4-Amino-5-hydroxymethyl-2-methylpyrimidine diphosphate. ATP + 4-Amino-2-methyl-5-(phosphooxymethyl)pyrimidine <=> ADP + 4-Amino-5-hydroxymethyl-2-methylpyrimidine diphosphate (R04509, EC 2.7.4.7). Catalysed by hydroxymethylpyrimidine kinase / phosphomethylpyrimidine kinase / thiamine-phosphate diphosphorylase: 108463903.
Step 5: 4-Amino-5-hydroxymethyl-2-methylpyrimidine diphosphate + 2-(2-Carboxy-4-methylthiazol-5-yl)ethyl phosphate <=> Thiamin monophosphate. 4-Amino-5-hydroxymethyl-2-methylpyrimidine diphosphate + 2-(2-Carboxy-4-methylthiazol-5-yl)ethyl phosphate <=> Thiamin monophosphate + Diphosphate + CO2 (R10712, EC 2.5.1.3). Catalysed by hydroxymethylpyrimidine kinase / phosphomethylpyrimidine kinase / thiamine-phosphate diphosphorylase: 108463903.
Step 6: Thiamin monophosphate <=> Thiamine. Thiamin monophosphate + H2O <=> Thiamine + Orthophosphate (R02135, EC 3.1.3.100). Catalysed by ribosome biogenesis GTPase / thiamine phosphate phosphatase: 108457758; thiamine phosphate phosphatase / amino-HMP aminohydrolase: 108457322, 108469949, 108470499.
Step 7: Thiamine <=> Thiamin diphosphate. ATP + Thiamine <=> AMP + Thiamin diphosphate (R00619, EC 2.7.6.2). Catalysed by thiamine pyrophosphokinase: 108468134, 108478317.

Guanine ribonucleotide biosynthesis, IMP => GDP,GTP (module M00050, complete in this genome):
Step 1: IMP <=> Xanthosine 5'-phosphate. IMP + NAD+ + H2O <=> Xanthosine 5'-phosphate + NADH + H+ (R01130, EC 1.1.1.205). Catalysed by IMP dehydrogenase: 108465261.
Step 2: Xanthosine 5'-phosphate <=> GMP. ATP + Xanthosine 5'-phosphate + Ammonia <=> AMP + Diphosphate + GMP (R01230, EC 6.3.5.2). Catalysed by GMP synthase (glutamine-hydrolysing): 108467454, 108483301. Alternatively: ATP + Xanthosine 5'-phosphate + L-Glutamine + H2O <=> AMP + Diphosphate + GMP + L-Glutamate (R01231, EC 6.3.5.2). Catalysed by GMP synthase (glutamine-hydrolysing): 108467454, 108483301.
Step 3: GMP <=> GDP. ATP + GMP <=> ADP + GDP (R00332, EC 2.7.4.8). Catalysed by guanylate kinase: 108454100, 108454219, 108454886, 108462391, 108471077.
Step 4: GDP <=> GTP. ATP + GDP <=> ADP + GTP (R00330, EC 2.7.4.6). Catalysed by nucleoside-diphosphate kinase: 108454654, 108456284, 108467486, 108476583, 108479318.

Pyrimidine ribonucleotide biosynthesis, UMP => UDP/UTP,CDP/CTP (module M00052, complete in this genome):
Step 1: UMP <=> UDP. ATP + UMP <=> ADP + UDP (R00158, EC 2.7.4.14, 2.7.4.22). Catalysed by uridylate kinase: 108470472; UMP-CMP kinase: 108459421, 108463854, 108479267.
Step 2: UDP <=> UTP. ATP + UDP <=> ADP + UTP (R00156, EC 2.7.4.6). Catalysed by nucleoside-diphosphate kinase: 108454654, 108456284, 108467486, 108476583, 108479318.
Step 3: UTP <=> CTP. ATP + UTP + Ammonia <=> ADP + Orthophosphate + CTP (R00571, EC 6.3.4.2). Catalysed by CTP synthase: 108464203, 108467601, 108470476, 108479646, 108483532. Alternatively: ATP + UTP + L-Glutamine + H2O <=> ADP + Orthophosphate + CTP + L-Glutamate (R00573, EC 6.3.4.2). Catalysed by CTP synthase: 108464203, 108467601, 108470476, 108479646, 108483532.
